712888.0 (lanl/friendlyNets): Amino sugar and nucleotide sugar metabolism
Organism: Actinobaculum sp. oral taxon 183
9 reactions and 6 genes.
The model file names no subsystems; reactions are grouped by the subsystem or pathway that their identifiers have in BiGG, VMH, KEGG or MetaCyc, so a group may be only a fragment of its pathway.

1. UDP-N-acetylmuramate:NADP+ oxidoreductase, EC 1.1.1.158, 1.3.1.98
   NADP + UDP-MurNAc <-> UDP-N-acetylglucosamine enolpyruvate + NADPH + H+  (cytosol)
   Genes: ERH19236.1

2. Acetyl-CoA:D-glucosamine-1-phosphate N-acetyltransferase, EC 2.3.1.157
   D-Glucosamine1-phosphate + Acetyl-CoA -> N-Acetyl-D-glucosamine1-phosphate + CoA + H+  (cytosol)
   Genes: ERH15158.1 and ERH15158.1

3. UTP:N-acetyl-alpha-D-glucosamine-1-phosphate uridylyltransferase, EC 2.7.7.23
   UTP + N-Acetyl-D-glucosamine1-phosphate -> PPi + UDP-N-acetylglucosamine  (cytosol)
   Genes: ERH15158.1 and ERH15158.1

4. UDP-N-acetyl-D-glucosamine 2-epimerase, EC 3.2.1.183, 5.1.3.14
   H2O + UDP-N-acetylglucosamine -> N-Acetyl-D-mannosamine + UDP  (cytosol)
   Genes: ERH16826.1

5. N-acetyl-D-glucosamine 2-epimerase, EC 2.7.1.59, 5.1.3.8
   N-Acetyl-D-glucosamine <-> N-Acetyl-D-mannosamine  (cytosol)
   Genes: ERH18961.1

6. UDP-N-acetyl-D-glucosamine 2-epimerase, EC 5.1.3.14
   UDP-N-acetylglucosamine <-> UDP-N-acetyl-D-mannosamine  (cytosol)
   Genes: ERH16826.1

7. Phosphoenolpyruvate:UDP-N-acetyl-D-glucosamine 1-carboxyvinyl-transferase, EC 2.5.1.7
   UDP-N-acetylglucosamine + Phosphoenolpyruvate -> Phosphate + UDP-N-acetylglucosamine enolpyruvate  (cytosol)
   Genes: ERH19412.1

8. UDP-N-acetyl-D-glucosamine 4-epimerase, EC 5.1.3.2, 5.1.3.7
   UDP-N-acetylglucosamine -> UDP-N-acetyl-D-galactosamine  (cytosol)

9. D-Glucosamine 1-phosphate 1,6-phosphomutase, EC 5.4.2.10
   D-Glucosamine1-phosphate <-> D-Glucosamine phosphate  (cytosol)
   Genes: ERH19199.1

Genes: ERH16826.1, ERH19236.1, ERH19412.1, ERH15158.1, ERH18961.1, ERH19199.1